Citrate cycle (TCA cycle) in an organism or community that the file does not name
Subsystem of bin19.mdl (vicru93/Community-scale-metabolic-modelling-in-AD), a genome-scale metabolic model of an organism or community that the file does not name. It holds 3 reactions and 11 genes.
The model file names no subsystems; reactions are grouped by the subsystem or pathway that their identifiers have in BiGG, VMH, KEGG or MetaCyc, so a group may be only a fragment of its pathway.

reaction | equation | compartment | EC | gene rule | PMID
rxn00250_c0: Pyruvate:carbon-dioxide ligase (ADP-forming) | ATP + Pyruvate + H2CO3 ⇌ ADP + Phosphate + Oxaloacetate + H+ | cytosol | 6.4.1.1 | bin19.fa_assembly.RAST.CDS.1574 | -
rxn00285_c0: Succinate:CoA ligase (ADP-forming) | ATP + CoA + Succinate ⇌ ADP + Phosphate + Succinyl-CoA | cytosol | 6.2.1.5 | bin19.fa_assembly.RAST.CDS.2223_mRNA and bin19.fa_assembly.RAST.CDS.2222_mRNA and bin19.fa_assembly.RAST.CDS.2223 and bin19.fa_assembly.RAST.CDS.2222 | -
rxn14048_c0: 2-oxoglutarate:ferredoxin oxidoreductase (decarboxylating) | CoA + 2-Oxoglutarate + 2 Oxidizedferredoxin → CO2 + H+ + Succinyl-CoA + 2 Reducedferredoxin | cytosol | 1.2.7.3 | bin19.fa_assembly.RAST.CDS.292 and bin19.fa_assembly.RAST.CDS.293 and bin19.fa_assembly.RAST.CDS.294 and bin19.fa_assembly.RAST.CDS.786 and bin19.fa_assembly.RAST.CDS.295 and bin19.fa_assembly.RAST.CDS.785 | -

Genes: bin19.fa_assembly.RAST.CDS.1574, bin19.fa_assembly.RAST.CDS.2223_mRNA, bin19.fa_assembly.RAST.CDS.2222_mRNA, bin19.fa_assembly.RAST.CDS.2223, bin19.fa_assembly.RAST.CDS.2222, bin19.fa_assembly.RAST.CDS.292, bin19.fa_assembly.RAST.CDS.293, bin19.fa_assembly.RAST.CDS.294, bin19.fa_assembly.RAST.CDS.786, bin19.fa_assembly.RAST.CDS.295, bin19.fa_assembly.RAST.CDS.785